Path2Models BMID000000140830: Terpenoid backbone biosynthesis
Organism: Ferroglobus placidus (strain DSM 10642 / AEDII12DO)
13 reactions and 27 genes.
The model assigns no subsystems; reactions are grouped by the KEGG pathway of their KEGG reaction, so a group may be only a fragment of its pathway. Arrows are two-way because the pipeline did not curate directions.

1. acetyl-CoA:acetoacetyl-CoA C-acetyltransferase (thioester-hydrolysing, carboxymethyl-forming) (MNXR2982_i), EC 2.3.3.10, 4.1.3.5
   H(+) + CoA + (3S)-3-hydroxy-3-methylglutaryl-CoA(5-) <-> acetoacetyl-CoA(4-) + H2O + acetyl-CoA(4-)  (intracellular)
   Genes: FERP_RS04875

2. Acetyl-CoA:acetyl-CoA C-acetyltransferase (MNXR341_i), EC 2.3.1.16, 2.3.1.9
   CoA + acetoacetyl-CoA(4-) <-> 2 acetyl-CoA(4-)  (intracellular)
   Genes: FERP_RS04880 or FERP_RS05020 or FERP_RS05175 or FERP_RS05925 or FERP_RS09775 or FERP_RS12245 or FERP_RS12785 or FERP_RS12790

3. ATP:(R)-mevalonate 5-phosphotransferase (MNXR3507_i), EC 2.7.1.36
   H(+) + (R)-5-phosphonatomevalonate(3-) + ADP <-> ATP + (R)-mevalonate  (intracellular)
   Genes: mvk or MetaCyc_GHX0_1408_MONOMER

4. (R)-Mevalonate:NAD+ oxidoreductase (CoA-acetylating) (MNXR14942_i), EC 1.1.1.88
   2 H(+) + 2 NADH(2-) + (3S)-3-hydroxy-3-methylglutaryl-CoA(5-) <-> CoA + (R)-mevalonate + 2 NAD(+)  (intracellular)
   Genes: FERP_RS07690 or MetaCyc_GHX0_1573_MONOMER

5. (R)-Mevalonate:NADP+ oxidoreductase (CoA acylating) (MNXR2981_i), EC 1.1.1.34
   2 H(+) + (3S)-3-hydroxy-3-methylglutaryl-CoA(5-) + 2 NADPH <-> CoA + (R)-mevalonate + 2 NADP(+)  (intracellular)
   Genes: FERP_RS07690

6. geranylgeranyl reductase (MNXR56321_i), EC 1.3.1.83
   H(+) + Geranylgeranyl diphosphate + 3 NADPH <-> 3 NADP(+) + Phytyl diphosphate  (intracellular)
   Genes: MetaCyc_GHX0_374_MONOMER or MetaCyc_GHX0_1473_MONOMER or MetaCyc_GHX0_2106_MONOMER

7. Isopentenyl-diphosphate delta3-delta2-isomerase (MNXR55657_i), EC 5.3.3.2
   Dimethylallyl diphosphate <-> Isopentenyl diphosphate  (intracellular)
   Genes: fni or MetaCyc_GHX0_1533_MONOMER

8. GPPSYN-RXN (MNXR55238_i), EC 2.5.1.1, 2.5.1.10, 2.5.1.29
   Dimethylallyl diphosphate + Isopentenyl diphosphate <-> Geranyl diphosphate + diphosphate(3-)  (intracellular)
   Genes: FERP_RS07470 or MetaCyc_GHX0_152_MONOMER or MetaCyc_GHX0_2125_MONOMER or MetaCyc_GHX0_1532_MONOMER

9. Geranyl-diphosphate:isopentenyl-diphosphate geranyltrans-transferase (MNXR55607_i), EC 2.5.1.1, 2.5.1.10, 2.5.1.29
   Geranyl diphosphate + Isopentenyl diphosphate <-> diphosphate(3-) + Farnesyl diphosphate  (intracellular)
   Genes: FERP_RS07470 or MetaCyc_GHX0_152_MONOMER or MetaCyc_GHX0_2125_MONOMER

10. (2E,6E)-farnesyl-diphosphate:isopentenyl-diphosphate cistransferase (adding 8 isopentenyl units) (MNXR55990_i), EC 2.5.1.31
   Farnesyl diphosphate + 8 Isopentenyl diphosphate <-> 8 diphosphate(3-) + Undecaprenyl diphosphate  (intracellular)
   Genes: FERP_RS05110 or MetaCyc_GHX0_1043_MONOMER or MetaCyc_GHX0_2028_MONOMER

11. trans,trans-Farnesyl-diphosphate:isopentenyl-diphosphate farnesyltranstransferase (MNXR55435_i), EC 2.5.1.29
   Farnesyl diphosphate + Isopentenyl diphosphate <-> diphosphate(3-) + Geranylgeranyl diphosphate  (intracellular)
   Genes: FERP_RS07470

12. geranylgeranyl-diphosphate:isopentenyl-diphosphate cistransferase (adding 7 isopentenyl units) (MNXR57412_i), EC 2.5.1.89
   H(+) + Geranylgeranyl diphosphate + 7 Isopentenyl diphosphate <-> 7 diphosphate(3-) + tritrans,heptacis-undecaprenyl diphosphate  (intracellular)
   Genes: uppS

13. (2E,6E)-farnesyl-diphosphate:isopentenyl-diphosphate farnesyltranstransferase (adding 5 isopentenyl units) (MNXR55805_i), EC 2.5.1.90
   Farnesyl diphosphate + 5 Isopentenyl diphosphate <-> 5 diphosphate(3-) + all-trans-Octaprenyl diphosphate  (intracellular)
   Genes: FERP_RS06440

Genes: FERP_RS04880, FERP_RS05020, FERP_RS05175, FERP_RS05925, FERP_RS09775, FERP_RS12245, FERP_RS12785, FERP_RS12790, FERP_RS04875, mvk, MetaCyc_GHX0_1408_MONOMER, FERP_RS07690, MetaCyc_GHX0_1573_MONOMER, fni, MetaCyc_GHX0_1533_MONOMER, FERP_RS07470, MetaCyc_GHX0_152_MONOMER, MetaCyc_GHX0_2125_MONOMER, MetaCyc_GHX0_1532_MONOMER, FERP_RS05110, MetaCyc_GHX0_1043_MONOMER, MetaCyc_GHX0_2028_MONOMER, FERP_RS06440, uppS, MetaCyc_GHX0_374_MONOMER, MetaCyc_GHX0_1473_MONOMER, MetaCyc_GHX0_2106_MONOMER